# Nitrotoluene degradation - Ruegeria sp. TM1040
KEGG pathway sit00633
Organism: Ruegeria sp. TM1040 (Prokaryotes > Bacteria > Alphaproteobacteria > Ruegeria)
The steps and any description are KEGG's general ones. This genome's genes are matched to them by orthology.
Class: Metabolism > Xenobiotics biodegradation and metabolism

Reactions
  Trinitrotoluene => 4-Hydroxylamino-2,6-dinitrotoluene. Trinitrotoluene + 2 NADPH + 2 H+ <=> 4-Hydroxylamino-2,6-dinitrotoluene + 2 NADP+ + H2O (R08014, EC 1.-.-.-). Catalysed by N-ethylmaleimide reductase: TM1040_0773, TM1040_3337.
  Trinitrotoluene => 4-Hydroxylamino-2,6-dinitrotoluene. Trinitrotoluene + 2 NADH + 2 H+ <=> 4-Hydroxylamino-2,6-dinitrotoluene + 2 NAD+ + H2O (R08017, EC 1.-.-.-). Catalysed by N-ethylmaleimide reductase: TM1040_0773, TM1040_3337.
  Trinitrotoluene => 2-Hydroxylamino-4,6-dinitrotoluene. Trinitrotoluene + 2 NADH + 2 H+ <=> 2-Hydroxylamino-4,6-dinitrotoluene + 2 NAD+ + H2O (R08042, EC 1.-.-.-). Catalysed by N-ethylmaleimide reductase: TM1040_0773, TM1040_3337.
